Fatty acid biosynthesis in an organism or community that the file does not name
Subsystem of ModelinRefCondition_2pglyc_c (bgoli/cbmpy-dev), a genome-scale metabolic model of an organism or community that the file does not name. It holds 30 reactions.
The model file names no subsystems; reactions are grouped by the subsystem or pathway that their identifiers have in BiGG, VMH, KEGG or MetaCyc, so a group may be only a fragment of its pathway.

- 2 H+ + O2 + Octadecanoyl-ACP (n-C18_0ACP) + 2 Reduced ferredoxin => 2 H2O + cis-octadec-9-enoyl-[acyl-carrier protein] (n-C18_1) + 2 Oxidized ferredoxin in the cytosol. stearoyl-CoA desaturase (delta-9 desaturase), no gene assigned.
- cis-octadec-9-enoyl-[acyl-carrier protein] (n-C18_1) + Glycerol 3-phosphate => acyl carrier protein + 1-octadec-9-enoyl-sn-glycerol 3-phosphate in the cytosol. glycerol-3-phosphate acyltransferase (C18_1), no gene assigned.
- 1-octadec-9-enoyl-sn-glycerol 3-phosphate + cis-octadec-9-enoyl-[acyl-carrier protein] (n-C18_1) => acyl carrier protein + 1,2-dioctadec-9-enoyl-sn-glycerol 3-phosphate in the cytosol. 1-octadec-enoyl-sn-glycerol 3-phosphate O-acyltransferase (n-C18_1), no gene assigned.
- H+ + 1,2-dioctadec-9-enoyl-sn-glycerol 3-phosphate + CTP => Diphosphate + CDP-1,2-dioctadec-9-enoylglycerol in the cytosol. CDP-diacylglycerol synthetase (n-C18_1), no gene assigned.
- CDP-1,2-dioctadec-9-enoylglycerol + Glycerol 3-phosphate => H+ + CMP + Phosphatidylglycerophosphate (dioctadec-9-enoyl, n-C18_1) in the cytosol. Phosphatidylglycerol synthase (n-C18_1), no gene assigned.
- H2O + Phosphatidylglycerophosphate (dioctadec-9-enoyl, n-C18_1) => Phosphate + Phosphatidylglycerol (dioctadec-9-enoyl, n-C18_1) in the cytosol. phosphatidylglycerol phosphate phosphatase (n-C18_1), no gene assigned.
- 2 H+ + O2 + cis-octadec-9-enoyl-[acyl-carrier protein] (n-C18_1) + 2 Reduced ferredoxin => 2 H2O + linoleoyl-ACP (n-C18_2ACP) + 2 Oxidized ferredoxin in the cytosol. stearoyl-CoA desaturase (delta-12 desaturase), no gene assigned.
- 2 H+ + O2 + linoleoyl-ACP (n-C18_2ACP) + 2 Reduced ferredoxin => 2 H2O + G-linolenoilACP + 2 Oxidized ferredoxin in the cytosol. stearoyl-CoA desaturase (delta-6 desaturase), no gene assigned.
- 1-octadec-6-9-12trienoyl-sn-glycerol 3-phosphate + G-linolenoilACP => acyl carrier protein + 1,2-dioctadec-6-9-12-trienoyl-sn-glycerol 3-phosphate in the cytosol. 1-octadec-enoyl-sn-glycerol 3-phosphate O-acyltransferase (n-C18_3), no gene assigned.
- H+ + 1,2-dioctadec-6-9-12-trienoyl-sn-glycerol 3-phosphate + CTP => Diphosphate + CDP-1,2-dioctadec-6-9-12-trienoylglycerol in the cytosol. CDP-diacylglycerol synthetase (n-C18_3), no gene assigned.
- CDP-1,2-dioctadec-6-9-12-trienoylglycerol + Glycerol 3-phosphate => H+ + CMP + Phosphatidylglycerophosphate (dioctadec-6-9-12-trienoyl, n-C18_3) in the cytosol. Phosphatidylglycerol synthase (n-C18_3), no gene assigned.
- H2O + Phosphatidylglycerophosphate (dioctadec-6-9-12-trienoyl, n-C18_3) => Phosphate + Phosphatidylglycerol (dioctadec-6-9-12-trienoyl, n-C18_3) in the cytosol. phosphatidylglycerol phosphate phosphatase (n-C18_3), no gene assigned.
- G-linolenoilACP + Glycerol 3-phosphate => acyl carrier protein + 1-octadec-6-9-12trienoyl-sn-glycerol 3-phosphate in the cytosol. glycerol-3-phosphate acyltransferase (C18_4), no gene assigned.
- 1-octadec-9-12-dienoyl-sn-glycerol 3-phosphate + linoleoyl-ACP (n-C18_2ACP) => acyl carrier protein + 1,2-dioctadec-9-12-dienoyl-sn-glycerol 3-phosphate in the cytosol. 1-octadec-enoyl-sn-glycerol 3-phosphate O-acyltransferase (n-C18_2), no gene assigned.
- H+ + 1,2-dioctadec-9-12-dienoyl-sn-glycerol 3-phosphate + CTP => Diphosphate + CDP-1,2-dioctadec-9-12-dienoylglycerol in the cytosol. CDP-diacylglycerol synthetase (n-C18_2), no gene assigned.
- CDP-1,2-dioctadec-9-12-dienoylglycerol + Glycerol 3-phosphate => H+ + CMP + Phosphatidylglycerophosphate (dioctadec-9-12-dienoyl, n-C18_2) in the cytosol. Phosphatidylglycerol synthase (n-C18_2), no gene assigned.
- H2O + Phosphatidylglycerophosphate (dioctadec-9-12-dienoyl, n-C18_2) => Phosphate + Phosphatidylglycerol (dioctadec-9-12-dienoyl, n-C18_2) in the cytosol. phosphatidylglycerol phosphate phosphatase (n-C18_2), no gene assigned.
- 2 H+ + O2 + linoleoyl-ACP (n-C18_2ACP) + 2 Reduced ferredoxin => 2 H2O + 2 Oxidized ferredoxin + A-lineloyl-ACP (n-C18_3ACP) in the cytosol. stearoyl-CoA desaturase (delta-15 desaturase), no gene assigned.
- A-lineloyl-ACP (n-C18_3ACP) + Glycerol 3-phosphate => acyl carrier protein + 1-octadec-9-12-15-trienoyl-sn-glycerol 3-phosphate in the cytosol. glycerol-3-phosphate acyltransferase (C18_3), no gene assigned.
- A-lineloyl-ACP (n-C18_3ACP) + 1-octadec-9-12-15-trienoyl-sn-glycerol 3-phosphate => acyl carrier protein + 1,2-dioctadec-9-12-15-trienoyl-sn-glycerol 3-phosphate in the cytosol. 1-octadec-enoyl-sn-glycerol 3-phosphate O-acyltransferase (n-C18_3), no gene assigned.
- H+ + 1,2-dioctadec-9-12-15-trienoyl-sn-glycerol 3-phosphate + CTP => Diphosphate + CDP-1,2-dioctadec-9-12-15-trienoylglycerol in the cytosol. CDP-diacylglycerol synthetase (n-C18_3), no gene assigned.
- CDP-1,2-dioctadec-9-12-15-trienoylglycerol + Glycerol 3-phosphate => H+ + CMP + Phosphatidylglycerophosphate (dioctadec-9-12-15-trienoyl, n-C18_3) in the cytosol. Phosphatidylglycerol synthase (n-C18_3), no gene assigned.
- H2O + Phosphatidylglycerophosphate (dioctadec-9-12-15-trienoyl, n-C18_3) => Phosphate + Phosphatidylglycerol (dioctadec-9-12-15-trienoyl, n-C18_3) in the cytosol. phosphatidylglycerol phosphate phosphatase (n-C18_3), no gene assigned.
- 2 H+ + O2 + 2 Reduced ferredoxin + A-lineloyl-ACP (n-C18_3ACP) => 2 H2O + OctadecatetraenoilACP + 2 Oxidized ferredoxin in the cytosol. stearoyl-CoA desaturase (delta-6 desaturase), no gene assigned.
- OctadecatetraenoilACP + Glycerol 3-phosphate => acyl carrier protein + 1-octadec-6-9-12-15-tetraenoyl-sn-glycerol 3-phosphate in the cytosol. glycerol-3-phosphate acyltransferase (C18_3), no gene assigned.
- 1-octadec-6-9-12-15-tetraenoyl-sn-glycerol 3-phosphate + OctadecatetraenoilACP => acyl carrier protein + 1,2-dioctadec-6-9-12-15-tetraenoyl-sn-glycerol 3-phosphate in the cytosol. 1-octadec-enoyl-sn-glycerol 3-phosphate O-acyltransferase (n-C18_4), no gene assigned.
- H+ + 1,2-dioctadec-6-9-12-15-tetraenoyl-sn-glycerol 3-phosphate + CTP => Diphosphate + CDP-1,2-dioctadec-6-9-12-15-tetraenoylglycerol in the cytosol. CDP-diacylglycerol synthetase (n-C18_4), no gene assigned.
- CDP-1,2-dioctadec-6-9-12-15-tetraenoylglycerol + Glycerol 3-phosphate => H+ + CMP + Phosphatidylglycerophosphate (dioctadec-6-9-12-15-tetraenoyl, n-C18_4) in the cytosol. Phosphatidylglycerol synthase (n-C18_4), no gene assigned.
- H2O + Phosphatidylglycerophosphate (dioctadec-6-9-12-15-tetraenoyl, n-C18_4) => Phosphate + Phosphatidylglycerol (dioctadec-6-9-12-15-tetraenoyl, n-C18_4) in the cytosol. phosphatidylglycerol phosphate phosphatase (n-C18_4), no gene assigned.
- linoleoyl-ACP (n-C18_2ACP) + Glycerol 3-phosphate => acyl carrier protein + 1-octadec-9-12-dienoyl-sn-glycerol 3-phosphate in the cytosol. glycerol-3-phosphate acyltransferase (C18_2), no gene assigned.